De Novo Triacylglycerol Biosynthesis TG(a-25:0/a-15:0/22:0) (PW164953)

Organism: Bos taurus
Category: Metabolic
Propagated by homology from PW040056

Description:
A triglyceride (TG, triacylglycerol, TAG, or triacylglyceride) is an ester derived from glycerol and three fatty acids. Triglycerides are the main constituents of body fat in humans and other animals, as well as vegetable fat. They are also present in the blood to enable the bidirectional transference of adipose fat and blood glucose from the liver, and are a major component of human skin oils. (Wikipedia) De novo biosynthesis of triglycerides is also known as the phosphatidic acid pathway, and it is mainly associated with the liver and adipose tissue. All membrane-localized enzymes are coloured dark green in the image. First, dihydroxyacetone phosphate (or glycerone phosphate) from glycolysis is used by the cytosolic enzyme glycerol-3-phosphate dehydrogenase [NAD(+)] to synthesize sn-glycerol 3-phosphate. Second, the mitochondrial outer membrane enzyme glycerol-3-phosphate acyltransferase esterifies an acyl-group to the sn-1 position of sn-glycerol 3-phosphate to form 1-acyl-sn-glycerol 3-phosphate (lysophosphatidic acid or LPA). The next three steps are localized to the endoplasmic reticulum membrane. The enzyme 1-acyl-sn-glycerol-3-phosphate acyltransferase converts LPA into phosphatidic acid (1,2-diacyl-sn-glycerol 3-phosphate) by esterifying an acyl-group to the sn-2 position of the glycerol backbone. Next, magnesium-dependent phosphatidate phosphatase catalyzes the conversion of phosphatidic acid into diacylglycerol. Last, the enzyme diacylglycerol O-acyltransferase synthesizes triacylglycerol from diacylglycerol and a fatty acyl-CoA.

Reactions among these elements:
1. Dihydroxyacetone phosphate + NADH => Glycerol 3-phosphate + NAD; catalyst: Glycerol-3-phosphate dehydrogenase [NAD(+)], cytoplasmic (GPD1)
2. Anteisopentacosanoyl-CoA + Glycerol 3-phosphate => Coenzyme A + LysoPA(a-25:0/0:0); catalyst: Glycerol-3-phosphate acyltransferase (GNPAT)
3. LysoPA(a-25:0/0:0) + Anteisopentadecanoyl-CoA => Coenzyme A + PA(a-25:0/a-15:0); catalyst: 1-Acyl-sn-glycerol-3-phosphate acyltransferase (AGPAT1)
4. PA(a-25:0/a-15:0) + Water => DG(a-25:0/a-15:0/0:0) + Phosphate; catalyst: Phosphatidate phosphatase
5. DG(a-25:0/a-15:0/0:0) + Docosanoyl-CoA => TG(a-25:0/a-15:0/22:0) + Coenzyme A; catalyst: Diacylglycerol O-acyltransferase

Proteins:
Glycerol-3-phosphate dehydrogenase [NAD(+)], cytoplasmic (GPD1, Q5EA88)

Metabolites:
Anteisopentacosanoyl-CoA; Anteisopentadecanoyl-CoA; Coenzyme A; DG(a-25:0/a-15:0/0:0); Dihydroxyacetone phosphate; Docosanoyl-CoA; Glycerol 3-phosphate; Hydrogen Ion; LysoPA(a-25:0/0:0); NAD; NADH; PA(a-25:0/a-15:0); Phosphate; TG(a-25:0/a-15:0/22:0); Water